A KEGG organism pathway
Organism: Seonamhaeicola sp. S2-3 (Prokaryotes > Bacteria > Bacteroidota > Seonamhaeicola)
Genes are placed on KEGG's reference pathway by orthology. The organism may not use every step.

## Reaction sequence 1
(1) D-Ribulose 5-phosphate => D-Arabinose 5-phosphate. D-Arabinose 5-phosphate <=> D-Ribulose 5-phosphate (R01530, EC 5.3.1.13). Catalysed by arabinose-5-phosphate isomerase: BWZ22_01395.
(2) D-Arabinose 5-phosphate => 3-Deoxy-D-manno-octulosonate 8-phosphate. 3-Deoxy-D-manno-octulosonate 8-phosphate + Orthophosphate <=> Phosphoenolpyruvate + D-Arabinose 5-phosphate + H2O (R03254, EC 2.5.1.55). Catalysed by 2-dehydro-3-deoxyphosphooctonate aldolase (KDO 8-P synthase): BWZ22_02135.
(3) 3-Deoxy-D-manno-octulosonate 8-phosphate => 3-Deoxy-D-manno-octulosonate. 3-Deoxy-D-manno-octulosonate 8-phosphate + H2O <=> 3-Deoxy-D-manno-octulosonate + Orthophosphate (R03350, EC 3.1.3.45). Catalysed by 3-deoxy-D-manno-octulosonate 8-phosphate phosphatase (KDO 8-P phosphatase): BWZ22_16130.
(4) 3-Deoxy-D-manno-octulosonate => CMP-3-deoxy-D-manno-octulosonate. CTP + 3-Deoxy-D-manno-octulosonate <=> Diphosphate + CMP-3-deoxy-D-manno-octulosonate (R03351, EC 2.7.7.38). Catalysed by 3-deoxy-manno-octulosonate cytidylyltransferase (CMP-KDO synthetase): BWZ22_14115.

## Reaction sequence 2
(1) D-Glucose 1-phosphate => dTDP-glucose. dTTP + D-Glucose 1-phosphate <=> Diphosphate + dTDP-glucose (R02328, EC 2.7.7.24). Catalysed by glucose-1-phosphate thymidylyltransferase: BWZ22_06950, BWZ22_07155.
(2) dTDP-glucose => dTDP-4-oxo-6-deoxy-D-glucose. dTDP-glucose <=> dTDP-4-oxo-6-deoxy-D-glucose + H2O (R06513, EC 4.2.1.46). Catalysed by dTDP-glucose 4,6-dehydratase: BWZ22_06945, BWZ22_07020.
(3) dTDP-4-oxo-6-deoxy-D-glucose <=> dTDP-4-dehydro-beta-L-rhamnose (R06514, EC 5.1.3.13). Catalysed by dTDP-4-dehydrorhamnose 3,5-epimerase: BWZ22_06955.
(4) dTDP-4-dehydro-beta-L-rhamnose => dTDP-L-rhamnose. dTDP-L-rhamnose + NADP+ <=> dTDP-4-dehydro-beta-L-rhamnose + NADPH + H+ (R02777, EC 1.1.1.133). Catalysed by dTDP-4-dehydrorhamnose reductase: BWZ22_06960.

## Reaction sequence 3
(1) UDP-N-acetyl-alpha-D-glucosamine => UDP-N-acetyl-2-amino-2-deoxy-D-glucuronate. UDP-N-acetyl-alpha-D-glucosamine + 2 NAD+ + H2O <=> UDP-N-acetyl-2-amino-2-deoxy-D-glucuronate + 2 NADH + 2 H+ (R00421, EC 1.1.1.136). Catalysed by UDP-N-acetyl-D-glucosamine/UDP-N-acetyl-D-galactosamine dehydrogenase: BWZ22_14700.
(2) UDP-N-acetyl-2-amino-2-deoxy-D-glucuronate <=> UDP-N-acetyl-D-galactosaminuronic acid (R08706, EC 5.1.3.45). Catalysed by UDP-N-acetylglucosamine/UDP-N-acetyl-alpha-D-glucosaminouronate 4-epimerase: BWZ22_14695.
(3) From the substrate of step 1: UDP-N-acetyl-alpha-D-glucosamine <=> UDP-N-acetyl-D-galactosamine (R00418, EC 5.1.3.7). Catalysed by UDP-N-acetylglucosamine/UDP-N-acetyl-alpha-D-glucosaminouronate 4-epimerase: BWZ22_14695.
(4) UDP-N-acetyl-D-galactosamine => UDP-N-acetyl-D-galactosaminuronic acid. UDP-N-acetyl-D-galactosamine + 2 NAD+ + H2O <=> UDP-N-acetyl-D-galactosaminuronic acid + 2 NADH + 2 H+ (R06894, EC 1.1.1.-). Catalysed by UDP-N-acetyl-D-glucosamine/UDP-N-acetyl-D-galactosamine dehydrogenase: BWZ22_14700.

## Reaction sequence 4
(1) D-Fructose 6-phosphate <=> D-Mannose 6-phosphate. D-Mannose 6-phosphate <=> D-Fructose 6-phosphate (R00772, EC 5.3.1.8). Catalysed by mannose-6-phosphate isomerase: BWZ22_02960, BWZ22_10070.
(2) D-Mannose 6-phosphate <=> D-Mannose 1-phosphate (R01818, EC 5.4.2.8). Catalysed by phosphomannomutase: BWZ22_13865.
(3) D-Mannose 1-phosphate => GDP-mannose. GTP + D-Mannose 1-phosphate <=> Diphosphate + GDP-mannose (R00885, EC 2.7.7.13). Catalysed by mannose-1-phosphate guanylyltransferase: BWZ22_03795.

## Reaction sequence 5
(1) alpha-D-Galactose => alpha-D-Galactose 1-phosphate. ATP + alpha-D-Galactose <=> ADP + alpha-D-Galactose 1-phosphate (R01092, EC 2.7.1.6). Catalysed by galactokinase: BWZ22_02605.
(2) alpha-D-Galactose 1-phosphate => UDP-alpha-D-galactose. UDP-glucose + alpha-D-Galactose 1-phosphate <=> D-Glucose 1-phosphate + UDP-alpha-D-galactose (R00955, EC 2.7.7.12). Catalysed by UDPglucose--hexose-1-phosphate uridylyltransferase: BWZ22_02610.

## Reaction sequence 6 (genes listed for only part of it)
(1) D-Fructose 6-phosphate => D-Glucosamine 6-phosphate. L-Glutamine + D-Fructose 6-phosphate <=> L-Glutamate + D-Glucosamine 6-phosphate (R00768, EC 2.6.1.16). Catalysed by glutamine---fructose-6-phosphate transaminase (isomerizing): BWZ22_07845.
(2) D-Glucosamine 6-phosphate => alpha-D-Glucosamine 1-phosphate. Reaction R02060. No gene is listed for this step.
(3) alpha-D-Glucosamine 1-phosphate => N-Acetyl-alpha-D-glucosamine 1-phosphate. Reaction R05332. No gene is listed for this step.
(4) N-Acetyl-alpha-D-glucosamine 1-phosphate => UDP-N-acetyl-alpha-D-glucosamine. Reaction R00416. No gene is listed for this step.
(5) UDP-N-acetyl-alpha-D-glucosamine => UDP-N-acetyl-3-(1-carboxyvinyl)-D-glucosamine. Phosphoenolpyruvate + UDP-N-acetyl-alpha-D-glucosamine <=> UDP-N-acetyl-3-(1-carboxyvinyl)-D-glucosamine + Orthophosphate (R00660, EC 2.5.1.7). Catalysed by UDP-N-acetylglucosamine 1-carboxyvinyltransferase: BWZ22_16235.
(6) UDP-N-acetyl-3-(1-carboxyvinyl)-D-glucosamine => UDP-N-acetylmuramate. UDP-N-acetylmuramate + NAD+ <=> UDP-N-acetyl-3-(1-carboxyvinyl)-D-glucosamine + NADH + H+ (R03191, EC 1.3.1.98). Catalysed by UDP-N-acetylmuramate dehydrogenase: BWZ22_12050. Alternatively: UDP-N-acetylmuramate + NADP+ <=> UDP-N-acetyl-3-(1-carboxyvinyl)-D-glucosamine + NADPH + H+ (R03192, EC 1.3.1.98). Catalysed by UDP-N-acetylmuramate dehydrogenase: BWZ22_12050.

## Further reactions
- UDP-2-acetamido-2-deoxy-alpha-D-ribo-hex-3-uluronate => UDP-2-acetamido-3-amino-2,3-dideoxy-alpha-D-glucuronate. UDP-2-acetamido-2-deoxy-alpha-D-ribo-hex-3-uluronate + L-Glutamate <=> UDP-2-acetamido-3-amino-2,3-dideoxy-alpha-D-glucuronate + 2-Oxoglutarate (R10141, EC 2.6.1.98). Catalysed by UDP-2-acetamido-2-deoxy-ribo-hexuluronate aminotransferase: BWZ22_08700.
- 1,6-Anhydro-N-acetyl-beta-muramate => N-Acetylmuramic acid 6-phosphate. ATP + 1,6-Anhydro-N-acetyl-beta-muramate + H2O <=> ADP + N-Acetylmuramic acid 6-phosphate (R12755, EC 2.7.1.170). Catalysed by anhydro-N-acetylmuramic acid kinase: BWZ22_09130.
- alpha-D-Glucose 6-phosphate => D-Glucose 1-phosphate. D-Glucose 1-phosphate <=> alpha-D-Glucose 6-phosphate (R00959, EC 5.4.2.2). Catalysed by phosphoglucomutase: BWZ22_11085.
- UDP-glucose => UDP-glucuronate. UDP-glucose + H2O + 2 NAD+ <=> UDP-glucuronate + 2 NADH + 2 H+ (R00286, EC 1.1.1.22). Catalysed by UDPglucose 6-dehydrogenase: BWZ22_07015.
- myo-Inositol => D-Glucuronate. myo-Inositol + Oxygen <=> D-Glucuronate + H2O (R01184, EC 1.13.99.1). Catalysed by inositol oxygenase: BWZ22_09780.
- UDP-N-acetyl-alpha-D-glucosamine <=> UDP-N-acetyl-D-mannosamine (R00420, EC 5.1.3.14). Catalysed by UDP-N-acetylglucosamine 2-epimerase (non-hydrolysing): BWZ22_01525.
- UDP-glucose <=> UDP-alpha-D-galactose (R00291, EC 5.1.3.2). Catalysed by UDP-glucose 4-epimerase: BWZ22_08705.
- D-Glucose 1-phosphate => ADP-glucose. ATP + D-Glucose 1-phosphate <=> Diphosphate + ADP-glucose (R00948, EC 2.7.7.27). Catalysed by glucose-1-phosphate adenylyltransferase: BWZ22_06680.
- alpha-D-Glucose 6-phosphate <=> D-Fructose 6-phosphate (R13199, EC 5.3.1.9). Catalysed by glucose-6-phosphate isomerase: BWZ22_07965.
- D-Fructose => D-Fructose 6-phosphate. ATP + D-Fructose <=> ADP + D-Fructose 6-phosphate (R00760, EC 2.7.1.4). Catalysed by fructokinase: BWZ22_00645, BWZ22_10930.

Name of this pathway: Biosynthesis of nucleotide sugars - Seonamhaeicola sp. S2-3
KEGG pathway seon01250
Class: Pathway map

## Modules complete in this genome
- CMP-KDO biosynthesis, ribulose-5P => CMP-KDO (M00063)
- UDP-Gal biosynthesis, Gal => UDP-Gal (M00554)
- dTDP-L-Rha biosynthesis, Glc-1P => dTDP-L-Rha (M00793)
- UDP-GalNAcA biosynthesis, UDP-GlcNAc => UDP-GalNAcA (M01036)
- GDP-Man biosynthesis, Fru-6P => GDP-Man (M01000)
